adenosine nucleotides degradation I in an organism or community that the file does not name
Subsystem of output_orthofinder_from_HS (PaulineGHG/aucomana), a genome-scale metabolic model of an organism or community that the file does not name. It holds 6 reactions and 10 genes.

reaction | equation | compartment | EC | gene rule | PMID
IMP-DEHYDROG-RXN: inosine-5'-monophosphate dehydrogenase | NAD+ + IMP + H2O <=> XMP + NADH + H+ | cytosol | - | SF2554 | -
XMPXAN-RXN: UDP-sugar hydrolase/5'-nucleotidase | XMP + H2O => xanthosine + phosphate | cytosol | - | (SF2767) or (SF0425) or (SF4405) or (SF2367) | -
RXN0-363: nonspecific ribonucleoside hydrolase RihC | xanthosine + H2O => D-ribofuranose + xanthine | cytosol | - | SF0027 | -
RXN0-901: xanthine dehydrogenase | xanthine + H2O + NAD+ <=> urate + NADH + H+ | cytosol | - | (SF2868) or (SF2869) or (SF2870) | -
INOSINE-NUCLEOSIDASE-RXN: inosine-uridine preferring nucleoside hydrolase | inosine + H2O => D-ribofuranose + hypoxanthine | cytosol | - | (SF0630) or (SF0027) | -
RXN-7682: xanthine dehydrogenase | hypoxanthine + NAD+ + H2O => xanthine + NADH + H+ | cytosol | - | (SF2868) or (SF2869) or (SF2870) | -